1780378.0 (lanl/friendlyNets): Transport
Organism: Clostridiales bacterium CHKCI001
100 reactions and 70 genes.
The model file names no subsystems; reactions are grouped by the subsystem or pathway that their identifiers have in BiGG, VMH, KEGG or MetaCyc, so a group may be only a fragment of its pathway.

1. ADNt2r
   H+ [extracellular space] + Adenosine [extracellular space] <=> Adenosine [cytosol] + H+ [cytosol]
   Genes: MCX7950457.1

2. D-galactose transport via ABC system
   Galactose [extracellular space] + H2O [cytosol] + ATP [cytosol] => Galactose [cytosol] + ADP [cytosol] + Phosphate [cytosol] + H+ [cytosol]
   Genes: MCX7951199.1 or MCX7951198.1 or MCX7951197.1

3. L-methionine R-oxide transport via ABC system
   L-methionine R-oxide [extracellular space] + H2O [cytosol] + ATP [cytosol] => L-methionine R-oxide [cytosol] + ADP [cytosol] + Phosphate [cytosol] + H+ [cytosol]
   Genes: MCX7950583.1 and MCX7950582.1

4. Lead (Pb+2) ABC transporter
   Pb [cytosol] + H2O [cytosol] + ATP [cytosol] => Pb [extracellular space] + ADP [cytosol] + Phosphate [cytosol] + H+ [cytosol]
   Genes: MCX7950549.1 or MCX7951249.1 or MCX7951065.1

5. D-xylose transport via ABC system
   Xylose [extracellular space] + H2O [cytosol] + ATP [cytosol] => Xylose [cytosol] + ADP [cytosol] + Phosphate [cytosol] + H+ [cytosol]
   Genes: MCX7951965.1 or MCX7951434.1

6. oligopeptide-transporting ATPase, EC 3.6.3.23, 3.A.1.5.-
   L-alanylglycine [extracellular space] + H2O [cytosol] + ATP [cytosol] => L-alanylglycine [cytosol] + ADP [cytosol] + Phosphate [cytosol] + H+ [cytosol]
   Genes: MCX7951613.1

7. deoxyuridine transport in via proton symport (periplasm)
   Deoxyuridine [extracellular space] + H+ [extracellular space] <=> Deoxyuridine [cytosol] + H+ [cytosol]
   Genes: MCX7950457.1

8. Dipeptide transport via ABC system (ala-thr), EC 3.A.1.5.-
   ala-L-Thr-L [extracellular space] + H2O [cytosol] + ATP [cytosol] => ala-L-Thr-L [cytosol] + ADP [cytosol] + Phosphate [cytosol] + H+ [cytosol]
   Genes: MCX7951613.1

9. Dipeptide transport via ABC system (ala-glu), EC 3.A.1.5.-
   ala-L-glu-L [extracellular space] + H2O [cytosol] + ATP [cytosol] => ala-L-glu-L [cytosol] + ADP [cytosol] + Phosphate [cytosol] + H+ [cytosol]
   Genes: MCX7951613.1

10. Cadmium-translocating P-type ATPase, EC 3.6.3.3, 3.6.3.46, 3.A.3.-.-
   Cd2+ [cytosol] + H2O [cytosol] + ATP [cytosol] => Cd2+ [extracellular space] + ADP [cytosol] + Phosphate [cytosol] + H+ [cytosol]
   Genes: MCX7950549.1 or MCX7951249.1 or MCX7951065.1

11. INSt2r
   Inosine [extracellular space] + H+ [extracellular space] <=> H+ [cytosol] + Inosine [cytosol]
   Genes: MCX7950457.1

12. D-fructose transport via PEP:Pyr PTS
   D-Fructose [extracellular space] + Phosphoenolpyruvate [cytosol] <=> D-fructose-1-phosphate [cytosol] + Pyruvate [cytosol]
   Genes: MCX7950555.1 or MCX7950555.1 or MCX7950554.1

13. maltose transport via PEP:Pyr PTS
   Maltose [extracellular space] + Phosphoenolpyruvate [cytosol] <=> maltose-6-phosphate [cytosol] + Pyruvate [cytosol]
   Genes: MCX7950496.1 or MCX7950496.1

14. D-glucose transport via PEP:Pyr PTS
   D-Glucose [extracellular space] + Phosphoenolpyruvate [cytosol] <=> Pyruvate [cytosol] + D-glucose-6-phosphate [cytosol]
   Genes: MCX7950983.1 or MCX7950983.1 or MCX7950496.1 or MCX7950496.1 or MCX7950983.1

15. trehalose transport via PEP:Pyr PTS
   TRHL [extracellular space] + Phosphoenolpyruvate [cytosol] <=> Pyruvate [cytosol] + Trehalose 6-phosphate [cytosol]
   Genes: MCX7951896.1 or MCX7951896.1

16. cellobiose transport via PEP:Pyr PTS
   CELB [extracellular space] + Phosphoenolpyruvate [cytosol] <=> Pyruvate [cytosol] + cellobiose 6-phoshate [cytosol]
   Genes: MCX7950400.1 or MCX7950402.1

17. Transport of cytidine, extracellular
   Cytidine [extracellular space] + H+ [extracellular space] <=> H+ [cytosol] + Cytidine [cytosol]
   Genes: MCX7950457.1

18. Transport of thymidine, extracellular
   Thymidine [extracellular space] + H+ [extracellular space] <=> Thymidine [cytosol] + H+ [cytosol]
   Genes: MCX7950457.1

19. chromate transport out via proton antiport, EC 2.A.51.-.-
   chromate [cytosol] + H+ [extracellular space] <=> chromate [extracellular space] + H+ [cytosol]
   Genes: MCX7951439.1 or MCX7951440.1

20. oligopeptide-transporting ATPase, EC 3.6.3.23, 3.A.1.5.-
   Cys-Gly [extracellular space] + H2O [cytosol] + ATP [cytosol] => Cys-Gly [cytosol] + ADP [cytosol] + Phosphate [cytosol] + H+ [cytosol]
   Genes: MCX7951613.1

21. transport of (r)-3-hydroxybutanoate [extraorganism-cytosol](passive)
   (R)-3-Hydroxybutanoate [extracellular space] <=> (R)-3-Hydroxybutanoate [cytosol]
   Genes: MCX7951430.1

22. oligopeptide-transporting ATPase, EC 3.6.3.23, 3.A.1.5.-
   Gly-Met [extracellular space] + H2O [cytosol] + ATP [cytosol] => Gly-Met [cytosol] + ADP [cytosol] + Phosphate [cytosol] + H+ [cytosol]
   Genes: MCX7951613.1

23. phosphate-transporting ATPase, EC 3.6.3.27, 3.A.1.7.-, 7.3.2.1
   Phosphate [extracellular space] + H2O [cytosol] + ATP [cytosol] => ADP [cytosol] + 2 Phosphate [cytosol] + H+ [cytosol]
   Genes: MCX7950320.1 or MCX7951704.1 or MCX7951319.1 or MCX7950319.1 or MCX7951318.1 or MCX7951317.1

24. nonpolar-amino-acid-transporting ATPase, EC 3.6.3.22
   L-Methionine [extracellular space] + H2O [cytosol] + ATP [cytosol] => L-Methionine [cytosol] + ADP [cytosol] + Phosphate [cytosol] + H+ [cytosol]
   Genes: MCX7950584.1 or (MCX7950583.1 and MCX7950582.1)

25. Transport of deoxyadenosine, extracellular
   Deoxyadenosine [extracellular space] + H+ [extracellular space] <=> Deoxyadenosine [cytosol] + H+ [cytosol]
   Genes: MCX7950457.1

26. Uridine permease
   Uridine [extracellular space] + H+ [extracellular space] <=> H+ [cytosol] + Uridine [cytosol]
   Genes: MCX7950457.1

27. oligopeptide-transporting ATPase, EC 3.6.3.23, 3.A.1.5.-
   ala-L-asp-L [extracellular space] + H2O [cytosol] + ATP [cytosol] => ala-L-asp-L [cytosol] + ADP [cytosol] + Phosphate [cytosol] + H+ [cytosol]
   Genes: MCX7951613.1

28. Transport of deoxycytidine, extracellular
   Deoxycytidine [extracellular space] + H+ [extracellular space] <=> H+ [cytosol] + Deoxycytidine [cytosol]
   Genes: MCX7950457.1

29. Gly-Phe ABC transporters, EC 3.A.1.5.-
   Gly-Phe [extracellular space] + H2O [cytosol] + ATP [cytosol] => ADP [cytosol] + Phosphate [cytosol] + H+ [cytosol] + Gly-Phe [cytosol]
   Genes: MCX7951613.1

30. spermidine transport via ABC system, EC 3.6.3.31
   Spermidine [extracellular space] + H2O [cytosol] + ATP [cytosol] => Spermidine [cytosol] + ADP [cytosol] + Phosphate [cytosol] + H+ [cytosol]
   Genes: MCX7950639.1

31. D-methionine transport via ABC system, EC 7.4.2.j
   D-Methionine [extracellular space] + H2O [cytosol] + ATP [cytosol] => D-Methionine [cytosol] + ADP [cytosol] + Phosphate [cytosol] + H+ [cytosol]
   Genes: MCX7950583.1 and MCX7950582.1

32. L-alanine transport in via proton symport
   L-Alanine [extracellular space] + H+ [extracellular space] <=> L-Alanine [cytosol] + H+ [cytosol]
   Genes: MCX7950988.1

33. Alanine-Sodium symporter
   L-Alanine [extracellular space] + Na+ [extracellular space] <=> L-Alanine [cytosol] + Na+ [cytosol]
   Genes: MCX7950988.1

34. Gly-Cys ABC transporters, EC 3.A.1.5.-
   Gly-Cys [extracellular space] + H2O [cytosol] + ATP [cytosol] => ADP [cytosol] + Phosphate [cytosol] + H+ [cytosol] + Gly-Cys [cytosol]
   Genes: MCX7951613.1 or MCX7951995.1 or MCX7951098.1 or MCX7951031.1

35. deoxyguanosine transport in via proton symport (periplasm)
   Deoxyguanosine [extracellular space] + H+ [extracellular space] <=> H+ [cytosol] + Deoxyguanosine [cytosol]
   Genes: MCX7950457.1

36. putrescine transport via ABC system, EC 3.6.3.31
   Putrescine [extracellular space] + H2O [cytosol] + ATP [cytosol] => Putrescine [cytosol] + ADP [cytosol] + Phosphate [cytosol] + H+ [cytosol]
   Genes: MCX7950639.1

37. NADH dehydrogenase (ubiquinone-8 & 3.5 protons), EC 1.6.5.3
   NADH [cytosol] + 4.5 H+ [cytosol] + Ubiquinone-8 [cytosol] <=> NAD [cytosol] + 3.5 H+ [extracellular space] + Ubiquinol-8 [cytosol]
   Genes: MCX7951330.1 and MCX7951332.1 and (MCX7951329.1 or MCX7951280.1) and MCX7951331.1

38. oligopeptide-transporting ATPase, EC 3.6.3.23, 3.A.1.5.-
   Gly-Gln [extracellular space] + H2O [cytosol] + ATP [cytosol] => ADP [cytosol] + Phosphate [cytosol] + H+ [cytosol] + Gly-Gln [cytosol]
   Genes: MCX7951613.1

39. deoxyinosine transport in via proton symport (periplasm)
   Deoxyinosine [extracellular space] + H+ [extracellular space] <=> Deoxyinosine [cytosol] + H+ [cytosol]
   Genes: MCX7950457.1

40. D-alanine transport via proton symport, EC 2.A.3.1.-
   D-Alanine [extracellular space] + H+ [extracellular space] <=> H+ [cytosol] + D-Alanine [cytosol]
   Genes: MCX7950988.1

41. iron (II) transport via diffusion (extracellular to periplasm)
   Fe2+ [cytosol] <=> Fe2+ [extracellular space]
   Genes: MCX7951664.1 or MCX7951139.1

42. Maltose-ABC transport, EC 3.6.3.18, 3.6.3.19, 3.A.1.1.-
   H2O [cytosol] + ATP [cytosol] + Maltose [extracellular space] => ADP [cytosol] + Phosphate [cytosol] + H+ [cytosol] + Maltose [cytosol]
   Genes: MCX7951324.1 or MCX7951874.1 or MCX7951696.1 or MCX7951875.1 or MCX7951210.1

43. formate transport in via proton symport
   Formate [extracellular space] + H+ [extracellular space] <=> Formate [cytosol] + H+ [cytosol]
   Genes: MCX7950707.1

44. Gly-Try ABC transporters, EC 3.A.1.5.-
   Gly-Tyr [extracellular space] + H2O [cytosol] + ATP [cytosol] => ADP [cytosol] + Phosphate [cytosol] + H+ [cytosol] + Gly-Tyr [cytosol]
   Genes: MCX7951613.1

45. Proton sodium antiport
   H+ [cytosol] + Na+ [extracellular space] <=> H+ [extracellular space] + Na+ [cytosol]
   Genes: MCX7951867.1 or MCX7951410.1

46. L-methionine S-oxide transport via ABC system
   L-Methionine S-oxide [extracellular space] + H2O [cytosol] + ATP [cytosol] => L-Methionine S-oxide [cytosol] + ADP [cytosol] + Phosphate [cytosol] + H+ [cytosol]
   Genes: MCX7950583.1 and MCX7950582.1

47. Mercury (Hg+2) ABC transporter (periplasm)
   Hg2+ [cytosol] + H2O [cytosol] + ATP [cytosol] => Hg2+ [extracellular space] + ADP [cytosol] + Phosphate [cytosol] + H+ [cytosol]
   Genes: MCX7950549.1 or MCX7951249.1 or MCX7951065.1

48. oligopeptide-transporting ATPase, EC 3.6.3.23, 3.A.1.5.-
   Ala-Leu [extracellular space] + H2O [cytosol] + ATP [cytosol] => ADP [cytosol] + Phosphate [cytosol] + H+ [cytosol] + Ala-Leu [cytosol]
   Genes: MCX7951613.1

49. oligopeptide-transporting ATPase, EC 3.6.3.23
   gly-asp-L [extracellular space] + H2O [cytosol] + ATP [cytosol] => ADP [cytosol] + Phosphate [cytosol] + H+ [cytosol] + gly-asp-L [cytosol]
   Genes: MCX7951613.1

50. phosphate transport in/out via three Na+ symporter, EC 2.A.58.-.-
   Phosphate [extracellular space] + 3 Na+ [extracellular space] <=> Phosphate [cytosol] + 3 Na+ [cytosol]
   Genes: MCX7951385.1 or MCX7951597.1 or MCX7951387.1

51. monosaccharide-transporting ATPase, EC 3.6.3.17
   D-Ribose [extracellular space] + H2O [cytosol] + ATP [cytosol] => ADP [cytosol] + Phosphate [cytosol] + H+ [cytosol] + D-Ribose [cytosol]
   Genes: MCX7951553.1 or MCX7951556.1 or MCX7951554.1 or MCX7951555.1

52. Dipeptide transport via ABC system (gly-pro-L), EC 3.A.1.5.-
   gly-pro-L [extracellular space] + H2O [cytosol] + ATP [cytosol] => ADP [cytosol] + Phosphate [cytosol] + H+ [cytosol] + gly-pro-L [cytosol]
   Genes: MCX7951613.1

53. Gly-Leu ABC transporters, EC 3.A.1.5.-
   Gly-Leu [extracellular space] + H2O [cytosol] + ATP [cytosol] => ADP [cytosol] + Phosphate [cytosol] + H+ [cytosol] + Gly-Leu [cytosol]
   Genes: MCX7951613.1

54. nonpolar-amino-acid-transporting ATPase, EC 3.6.3.22
   L-Isoleucine [extracellular space] + H2O [cytosol] + ATP [cytosol] => ADP [cytosol] + Phosphate [cytosol] + H+ [cytosol] + L-Isoleucine [cytosol]
   Genes: MCX7951620.1 or MCX7951084.1 or MCX7951622.1 or MCX7951083.1 or MCX7951623.1 or MCX7951621.1

55. Biotin ABC transporter
   BIOT [extracellular space] + H2O [cytosol] + ATP [cytosol] => ADP [cytosol] + Phosphate [cytosol] + H+ [cytosol] + BIOT [cytosol]
   Genes: MCX7950532.1 or MCX7950699.1

56. Dipeptide transport via ABC system (gly-glu)
   gly-glu-L [extracellular space] + H2O [cytosol] + ATP [cytosol] => ADP [cytosol] + Phosphate [cytosol] + H+ [cytosol] + gly-glu-L [cytosol]
   Genes: MCX7951613.1

57. oligopeptide-transporting ATPase, EC 3.6.3.23, 3.A.1.5.-
   Ala-Gln [extracellular space] + H2O [cytosol] + ATP [cytosol] => ADP [cytosol] + Phosphate [cytosol] + H+ [cytosol] + Ala-Gln [cytosol]
   Genes: MCX7951613.1

58. Dipeptide transport via ABC system (met-ala), EC 3.A.1.5.-
   met-L-ala-L [extracellular space] + H2O [cytosol] + ATP [cytosol] => ADP [cytosol] + Phosphate [cytosol] + H+ [cytosol] + met-L-ala-L [cytosol]
   Genes: MCX7951613.1

59. nonpolar-amino-acid-transporting ATPase, EC 3.6.3.22
   L-Valine [extracellular space] + H2O [cytosol] + ATP [cytosol] => ADP [cytosol] + Phosphate [cytosol] + H+ [cytosol] + L-Valine [cytosol]
   Genes: MCX7951620.1 or MCX7951084.1 or MCX7951622.1 or MCX7951083.1 or MCX7951623.1 or MCX7951621.1

60. Dipeptide transport via ABC system (gly-asn), EC 3.A.1.5.-
   gly-asn-L [extracellular space] + H2O [cytosol] + ATP [cytosol] => gly-asn-L [cytosol] + ADP [cytosol] + Phosphate [cytosol] + H+ [cytosol]
   Genes: MCX7951613.1

61. Potassium uptake, EC 1.A.1.-.-
   K+ [extracellular space] <=> K+ [cytosol]
   Genes: MCX7951264.1

62. oligopeptide-transporting ATPase, EC 3.6.3.23, 3.A.1.5.-
   Ala-His [extracellular space] + H2O [cytosol] + ATP [cytosol] => ADP [cytosol] + Phosphate [cytosol] + H+ [cytosol] + Ala-His [cytosol]
   Genes: MCX7951613.1

63. L-lysine transport out via proton antiport reversible
   L-Lysine [cytosol] + H+ [extracellular space] <=> L-Lysine [extracellular space] + H+ [cytosol]
   Genes: MCX7951420.1

64. D-alanyl-D-alanine (DalaDala) transport via ABC system (periplasm), EC 3.6.3.23
   Ala-Ala [extracellular space] + H2O [cytosol] + ATP [cytosol] => ADP [cytosol] + Phosphate [cytosol] + H+ [cytosol] + Ala-Ala [cytosol]
   Genes: MCX7951613.1

65. H2Ot5
   H2O [cytosol] => H2O [extracellular space]

66. ATP phosphohydrolase (ferric-ion-transporting), EC 3.6.3.30, 7.2.2.e
   fe3 [extracellular space] + H2O [cytosol] + ATP [cytosol] => fe3 [cytosol] + ADP [cytosol] + Phosphate [cytosol] + H+ [cytosol]

67. O2 transport via diffusion
   O2 [extracellular space] <=> O2 [cytosol]

68. CO2 transporter via diffusion
   CO2 [extracellular space] <=> CO2 [cytosol]

69. ornithine transport via ABC system, EC 3.6.3.21
   H2O [cytosol] + ATP [cytosol] + Ornithine [extracellular space] => ADP [cytosol] + Phosphate [cytosol] + Ornithine [cytosol] + H+ [cytosol]

70. 4-Hydroxybenzoate transport via proton symport
   H+ [extracellular space] + 4-Hydroxybenzoate [extracellular space] => 4-Hydroxybenzoate [cytosol] + H+ [cytosol]

71. CoA transporter
   CoA [extracellular space] => CoA [cytosol]

72. calcium transport in/out via proton antiporter, EC 2.A.19.-.-
   Ca2+ [extracellular space] + H+ [cytosol] => Ca2+ [cytosol] + H+ [extracellular space]

73. Transport of 7,8-diaminononanoate, extracellular
   7-8-Diaminononanoate [cytosol] + H+ [cytosol] => H+ [extracellular space] + 7-8-Diaminononanoate [extracellular space]

74. Choline ABC transport
   H2O [cytosol] + ATP [cytosol] + Choline sulfate [extracellular space] => Choline sulfate [cytosol] + ADP [cytosol] + Phosphate [cytosol] + H+ [cytosol]

75. riboflavin transport in via proton symport
   H+ [extracellular space] + Riboflavin [extracellular space] => H+ [cytosol] + Riboflavin [cytosol]

76. Heme transport via ABC system
   H2O [cytosol] + ATP [cytosol] + Heme [extracellular space] => ADP [cytosol] + Phosphate [cytosol] + Heme [cytosol] + H+ [cytosol]

77. Thiamine transporter
   H+ [extracellular space] + Thiamin [extracellular space] => H+ [cytosol] + Thiamin [cytosol]

78. chorismate transport in/out via proton symport
   H+ [extracellular space] + Chorismate [extracellular space] => H+ [cytosol] + Chorismate [cytosol]

79. ZN2t4
   Zn2+ [extracellular space] + H+ [cytosol] + K+ [cytosol] => Zn2+ [cytosol] + H+ [extracellular space] + K+ [extracellular space]

80. L-tryptophan transport in via proton symport, EC 2.A.3.1.-
   L-Tryptophan [extracellular space] + H+ [extracellular space] => L-Tryptophan [cytosol] + H+ [cytosol]

81. Glycine betaine transport via proton symport, reversible, EC 2.A.1.6.-
   H+ [extracellular space] + BET [extracellular space] => H+ [cytosol] + BET [cytosol]

82. manganese transport in via proton symport, EC 2.A.55.-.-
   Mn2+ [extracellular space] + H+ [extracellular space] => Mn2+ [cytosol] + H+ [cytosol]

83. Transport of 8-amino-7-oxononanoate, extracellular
   H+ [extracellular space] + 8-Amino-7-oxononanoate [extracellular space] => H+ [cytosol] + 8-Amino-7-oxononanoate [cytosol]

84. folate transport via proton simport
   H+ [extracellular space] + Folate [extracellular space] => H+ [cytosol] + Folate [cytosol]

85. 1,2 diacylglycerol transport via flipping (periplasm to cytoplasm, n-C18:0)
   1,2-Diacyl-sn-glycerol dioctadecanoyl [extracellular space] => 1,2-Diacyl-sn-glycerol dioctadecanoyl [cytosol]

86. Reduced glutathione via ABC system (periplasm), EC 7.4.2.i
   H2O [cytosol] + ATP [cytosol] + GSH [extracellular space] => ADP [cytosol] + Phosphate [cytosol] + GSH [cytosol] + H+ [cytosol]

87. Chloride/proton antiport
   H+ [cytosol] + 2 Cl- [extracellular space] => H+ [extracellular space] + 2 Cl- [cytosol]

88. TRANS-RXNBWI-115525
   H+ [cytosol] + fe3 [extracellular space] => H+ [extracellular space] + fe3 [cytosol]

89. Na+ lactate / malate H+ antiporter
   L-Malate [cytosol] + D-Lactate [extracellular space] + Na+ [extracellular space] + H+ [cytosol] <=> L-Malate [extracellular space] + D-Lactate [cytosol] + Na+ [cytosol] + H+ [extracellular space]
   Genes: MCX7950980.1

90. Na+/malate symporter
   L-Malate [extracellular space] + Na+ [extracellular space] <=> L-Malate [cytosol] + Na+ [cytosol]
   Genes: MCX7950980.1

91. malate-H+/Na+-lactate antiporter
   2 H+ [extracellular space] + L-Malate [extracellular space] + L-Lactate [cytosol] + Na+ [cytosol] <=> L-Lactate [extracellular space] + 2 H+ [cytosol] + L-Malate [cytosol] + Na+ [extracellular space]
   Genes: MCX7950980.1

92. Copper transport via ABC system
   Cu2+ [extracellular space] + H2O [cytosol] + ATP [cytosol] => Cu2+ [cytosol] + ADP [cytosol] + Phosphate [cytosol] + H+ [cytosol]
   Genes: MCX7950549.1 or MCX7951249.1 or MCX7951065.1

93. Copper-transporting ATPase, EC 3.6.3.-, 3.6.3.4, 3.A.3.-.-
   H2O [cytosol] + ATP [cytosol] + Cu2+ [cytosol] => ADP [cytosol] + Phosphate [cytosol] + Cu2+ [extracellular space] + H+ [cytosol]
   Genes: MCX7950549.1 or MCX7951249.1 or MCX7951065.1

94. nonpolar-amino-acid-transporting ATPase, EC 3.6.3.22
   L-Leucine [extracellular space] + H2O [cytosol] + ATP [cytosol] => L-Leucine [cytosol] + ADP [cytosol] + Phosphate [cytosol] + H+ [cytosol]
   Genes: MCX7951621.1 or MCX7951620.1 or MCX7951084.1 or MCX7951622.1 or MCX7951083.1 or MCX7951623.1

95. L-leucine transport in via proton antiport (vacuolar)
   H+ [extracellular space] + L-Leucine [cytosol] => H+ [cytosol] + L-Leucine [extracellular space]

96. Cobalt-ABC transport
   Co2+ [extracellular space] + H2O [cytosol] + ATP [cytosol] => ADP [cytosol] + Phosphate [cytosol] + H+ [cytosol] + Co2+ [cytosol]
   Genes: MCX7951629.1 or MCX7951630.1

97. cobalt (Co+2) transport via diffusion (extracellular to periplasm)
   Co2+ [cytosol] <=> Co2+ [extracellular space]
   Genes: MCX7950355.1

98. magnesium transport in/out via permease (no H+), EC 1.A.35.-.-
   Mg [cytosol] <=> Mg [extracellular space]
   Genes: MCX7950355.1

99. Mg2+-importing ATPase, EC 3.6.3.2, 7.2.2.m
   H2O [cytosol] + ATP [cytosol] + Mg [extracellular space] => ADP [cytosol] + Phosphate [cytosol] + H+ [cytosol] + Mg [cytosol]

100. magnesium (Mg+2) transport in/out via proton antiport (periplasm)
   2 H+ [cytosol] + Mg [extracellular space] => 2 H+ [extracellular space] + Mg [cytosol]

Genes: MCX7950457.1, MCX7951199.1, MCX7951198.1, MCX7951197.1, MCX7950583.1, MCX7950582.1, MCX7950980.1, MCX7950549.1, MCX7951249.1, MCX7951065.1, MCX7951965.1, MCX7951434.1, MCX7951613.1, MCX7950555.1, MCX7950554.1, MCX7951621.1, MCX7951620.1, MCX7951084.1, MCX7951622.1, MCX7951083.1, MCX7951623.1, MCX7951439.1, MCX7951440.1, MCX7951430.1, MCX7950496.1, MCX7950320.1, MCX7951704.1, MCX7951319.1, MCX7950319.1, MCX7951318.1, MCX7951317.1, MCX7950584.1, MCX7950639.1, MCX7950988.1, MCX7951995.1, MCX7951098.1, MCX7951031.1, MCX7951330.1, MCX7951332.1, MCX7951329.1, MCX7951280.1, MCX7951331.1, MCX7951664.1, MCX7951139.1, MCX7951324.1, MCX7951874.1, MCX7951696.1, MCX7951875.1, MCX7951210.1, MCX7950707.1, MCX7951867.1, MCX7951410.1, MCX7951629.1, MCX7951630.1, MCX7950355.1, MCX7950983.1, MCX7951385.1, MCX7951597.1, MCX7951387.1, MCX7951896.1, MCX7951553.1, MCX7951556.1, MCX7951554.1, MCX7951555.1, MCX7950532.1, MCX7950699.1, MCX7951264.1, MCX7950400.1, MCX7950402.1, MCX7951420.1